One subsystem of P. pastoris model iMT1026 v3 (ymorningrock/ferulic-acid-tolerance), a genome-scale metabolic model of Komagataella phaffii GS115: 6 reactions and 4 genes.

1. acyl carrier Protein synthase, mitochondrial
   H2O + CoA → 2 H+ + Pantetheine 4'-phosphate + Adenosine 3',5'-bisphosphate  (mitochondria)

2. CoA hydrolase (peroxisomal), EC 3, 3.6.1.-
   H2O + CoA → 2 H+ + Adenosine 3',5'-bisphosphate + Pantetheine 4'-phosphate  (peroxisome)
   Genes: PAS_chr3_0578

3. dihydroxy-acid dehydratase (2,3-dihydroxy-3-methylbutanoate), EC 4.2.1.9
   2,3-Dihydroxy-3-methylbutanoate → H2O + 3-Methyl-2-oxobutanoate  (mitochondria)
   Genes: PAS_chr1-4_0458

4. phosphopantothenate-cysteine ligase, EC 6.3.2.5
   ATP + L-Cysteine + D-4'-Phosphopantothenate → Diphosphate + H+ + AMP + N-((R)-4-Phosphopantothenoyl)-L-cysteine  (cytosol)
   Genes: PAS_chr2-2_0204

5. [acyl-carrier-protein] phosphodiesterase, EC 3.1.4.14
   H2O + acyl carrier protein → H+ + Apo-[acyl-carrier-protein] + Pantetheine 4'-phosphate  (cytosol)

6. acyl-carrier protein synthase, EC 2.7.8.7
   CoA + Apo-[acyl-carrier-protein] → H+ + Adenosine 3',5'-bisphosphate + acyl carrier protein  (cytosol)
   Genes: PAS_chr1-3_0190

Subsystem: Pantothenate and CoA biosynthesis